B22L (wtscott31/megasphaera-mjr8396c-gem): glycerol-3-phosphate to fumarate electron transfer
Organism: an organism or community that the file does not name
7 reactions and 1 gene.

1. fumarate reductase, EC 1.3.5.1
   Fumarate + Menaquinol 8 => Succinate + Menaquinone 8  (cytosol)
   Genes: NZ_CP007443_1_614

2. fumarate reductase complex (i.e. FRD, involved in anaerobic respiration, repressed in aerobic respiration), EC 1.3.5.1
   Succinate + Ubiquinone-8 => Fumarate + Ubiquinol-8  (cytosol)
   Genes: NZ_CP007443_1_614

3. fumarate reductase, EC 1.3.5.1
   Fumarate + 2-Demethylmenaquinol 8 => Succinate + 2-Demethylmenaquinone 8  (cytosol)
   Genes: NZ_CP007443_1_614

4. Succinic dehydrogenase, EC 1.3.5.1
   Succinate + Ubiquinone-6 => Fumarate + Ubiquinol-6  (cytosol)
   Genes: NZ_CP007443_1_614

5. fumarate reductase, EC 1.3.5.1
   Fumarate + Menaquinol6 => Succinate + Menaquinone6  (cytosol)
   Genes: NZ_CP007443_1_614

6. succinate dehydrogenase (menaquinol 7:0 proton), EC 1.3.5.1
   Fumarate [cytosol] + mql7 [extracellular space] <=> Succinate [cytosol] + Menaquinone 7 [extracellular space]
   Genes: NZ_CP007443_1_614

7. succinate dehydrogenase (methylmenaquinol 7: 0proton), EC 1.3.5.1
   Fumarate [cytosol] + methymenaquinol 7 [extracellular space] => Succinate [cytosol] + methylmenaquinone 7 [extracellular space]
   Genes: NZ_CP007443_1_614